Path2Models BMID000000140471: Cysteine and methionine metabolism
Organism: Cyanothece sp. (strain PCC 7822)
36 reactions and 55 genes.
The model assigns no subsystems; reactions are grouped by the KEGG pathway of their KEGG reaction, so a group may be only a fragment of its pathway. Arrows are two-way because the pipeline did not curate directions.

reaction | equation | compartment | EC | gene rule | PMID
MNXR861_i: ATP:L-aspartate 4-phosphotransferase | ATP + L-aspartate(1-) <=> 4-phosphonato-L-aspartic acid(2-) + ADP | intracellular | 2.7.2.4 | Cyan7822_2287 or MetaCyc_GJAC_2315_MONOMER | -
MNXR832_i: L-Aspartate-4-semialdehyde:NADP+ oxidoreductase (phosphorylating) | H(+) + 4-phosphonato-L-aspartic acid(2-) + NADPH <=> L-aspartate 4-semialdehyde + NADP(+) + phosphate | intracellular | 1.2.1.11 | Cyan7822_1774 or MetaCyc_GJAC_1800_MONOMER | -
MNXR3044_i: L-Homoserine:NAD+ oxidoreductase | H(+) + NADH(2-) + L-aspartate 4-semialdehyde <=> L-homoserine zwitterion + NAD(+) | intracellular | 1.1.1.3 | Cyan7822_1985 | -
MNXR3045_i: L-homoserine:NADP+ oxidoreductase | H(+) + L-aspartate 4-semialdehyde + NADPH <=> L-homoserine zwitterion + NADP(+) | intracellular | 1.1.1.3 | Cyan7822_1985 or MetaCyc_GJAC_2012_MONOMER | -
MNXR3046_i: Acetyl-CoA:L-homoserine O-acetyltransferase | CoA + O-acetyl-L-homoserine zwitterion <=> acetyl-CoA(4-) + L-homoserine zwitterion | intracellular | 2.3.1.31 | - | -
MNXR4808_i: acetyl-CoA:L-serine O-acetyltransferase | CoA + O-acetyl-L-serine zwitterion <=> acetyl-CoA(4-) + L-serine | intracellular | 2.3.1.30 | Cyan7822_1693 or Cyan7822_3670 or Cyan7822_3995 or Cyan7822_5066 or Cyan7822_5211 or MetaCyc_GJAC_1611_MONOMER or MetaCyc_GJAC_1719_MONOMER or MetaCyc_GJAC_3711_MONOMER or MetaCyc_GJAC_4036_MONOMER or MetaCyc_GJAC_5118_MONOMER | -
MNXR1363_i: L-serine hydro-lyase (adding homocysteine; L-cystathionine-forming) | H2O + L-cystathionine dizwitterion <=> homocysteine zwitterion + L-serine | intracellular | 4.2.1.22 | MetaCyc_GJAC_4221_MONOMER | -
MNXR3495_i: 5-Methyltetrahydrofolate:L-homocysteine S-methyltransferase | L-methionine zwitterion + (6S)-5,6,7,8-tetrahydrofolate <=> homocysteine zwitterion + 5-methyltetrahydrofolate(2-) | intracellular | 2.1.1.13, 2.1.1.14 | Cyan7822_0786 or MetaCyc_GJAC_794_MONOMER | -
MNXR578_i: S-Adenosyl-L-homocysteine hydrolase | S-adenosyl-L-homocysteine + H2O <=> homocysteine zwitterion + adenosine | intracellular | 3.3.1.1 | Cyan7822_3312 or MetaCyc_GJAC_3350_MONOMER | -
MNXR2929_i: S-Adenosyl-L-methionine:L-homocysteine S-methyltransferase | H(+) + S-adenosyl-L-homocysteine + L-methionine zwitterion <=> homocysteine zwitterion + S-adenosyl-L-methionine | intracellular | 2.1.1.-, 2.1.1.10 | Cyan7822_0786 | -
MNXR484_i: S-adenosyl-L-methionine carboxy-lyase [(5-deoxy-5-adenosyl)(3-aminopropyl)methylsulfonium-forming] | H(+) + S-adenosyl-L-methionine <=> CO(2) + S-adenosylmethioninaminium | intracellular | 4.1.1.50 | Cyan7822_0121 or MetaCyc_GJAC_124_MONOMER | -
MNXR4892_i: S-adenosylmethioninamine:putrescine 3-aminopropyltransferase | H(+) + spermidine(3+) + 5'-S-methyl-5'-thioadenosine <=> putrescine + S-adenosylmethioninaminium | intracellular | 2.5.1.16 | Cyan7822_4834 or MetaCyc_GJAC_4884_MONOMER | -
MNXR4895_i: S-adenosylmethioninamine:spermidine 3-aminopropyltransferase | H(+) + 5'-S-methyl-5'-thioadenosine + spermine(4+) <=> spermidine(3+) + S-adenosylmethioninaminium | intracellular | 2.5.1.16, 2.5.1.22 | Cyan7822_4834 | -
MNXR3487_i: ATP:L-methionine S-adenosyltransferase | H2O + ATP + L-methionine zwitterion <=> diphosphate(3-) + S-adenosyl-L-methionine + phosphate | intracellular | 2.5.1.6 | Cyan7822_1269 or MetaCyc_GJAC_1288_MONOMER | -
MNXR59724_i: S-Adenosyl-L-methionine:DNA (cytosine-5-)-methyltransferase | H(+) + a DNA 5-methylcytosine + S-adenosyl-L-homocysteine <=> DNA-Cytosines + S-adenosyl-L-methionine | intracellular | 2.1.1.37 | Cyan7822_2175 or Cyan7822_2344 or Cyan7822_3972 or Cyan7822_5525 or MetaCyc_GJAC_6812_MONOMER or MetaCyc_GJAC_2203_MONOMER or MetaCyc_GJAC_2372_MONOMER or MetaCyc_GJAC_2805_MONOMER or MetaCyc_GJAC_4013_MONOMER or MetaCyc_GJAC_5582_MONOMER | -
MNXR949_i: Trimethylaminoacetate:L-homosysteine S-methyltransferase | homocysteine zwitterion + betaine <=> N,N-dimethylglycine zwitterion + L-methionine zwitterion | intracellular | 2.1.1.5 | Cyan7822_0786 | -
MNXR7613_i: 5-Methyltetrahydropteroyltri-L-glutamate:L-homocysteine S-methyltransferase | homocysteine zwitterion + 5-methyltetrahydropteroyltri-L-glutamate(4-) <=> tetrahydropteroyltri-L-glutamate(4-) + L-methionine zwitterion | intracellular | 2.1.1.14 | Cyan7822_0786 or MetaCyc_GJAC_794_MONOMER | -
MNXR4623_i: S-(5-deoxy-D-ribos-5-yl)-L-homocysteine homocysteine-lyase [(4S)-4,5-dihydroxypentan-2,3-dione-forming] | homocysteine zwitterion + (S)-4,5-dihydroxypentane-2,3-dione <=> S-(5-deoxy-D-ribos-5-yl)-L-homocysteine zwitterion | intracellular | 4.4.1.21 | - | -
MNXR579_i: S-Adenosyl-L-homocysteine homocysteinylribohydrolase | adenine + S-(5-deoxy-D-ribos-5-yl)-L-homocysteine zwitterion <=> S-adenosyl-L-homocysteine + H2O | intracellular | 3.2.2.9 | MetaCyc_GJAC_505_MONOMER | -
MNXR30666_i: O-acetyl-L-homoserine:hydrogen sulfide S-(3-amino-3-carboxypropyl)transferase | O-acetyl-L-homoserine zwitterion + hydrogen sulfide <=> homocysteine zwitterion + acetate | intracellular | 2.5.1.49, 4.2.99.10, 4.2.99.8 | MetaCyc_GJAC_794_MONOMER | -
MNXR30965_i: O3-acetyl-L-serine:hydrogen-sulfide 2-amino-2-carboxyethyltransferase | acetate + L-cysteine zwitterion <=> O-acetyl-L-serine zwitterion + hydrogen sulfide | intracellular | 2.5.1.47, 2.5.1.49, 2.5.1.65, 4.2.99.8 | Cyan7822_4177 or Cyan7822_5337 or MetaCyc_GJAC_4221_MONOMER | -
MNXR1354_i: O3-Acetyl-L-serine acetate-lyase (adding hydrogen sulfide) | H(+) + S-sulfo-L-cysteine + acetate <=> trioxidosulfanidosulfate(1-) + O-acetyl-L-serine zwitterion | intracellular | 2.5.1.47, 2.5.1.48 | MetaCyc_GJAC_4221_MONOMER | -
MNXR5885_i: 3-Mercaptopyruvate:cyanide sulfurtransferase | pyruvate + trioxidosulfanidosulfate(1-) <=> 3-mercaptopyruvate + HSO(3)(-) | intracellular | 2.8.1.2 | Cyan7822_2224 or Cyan7822_3540 | -
MNXR1357_i: L-cysteine:2-oxoglutarate aminotransferase | 2-oxoglutarate + L-cysteine zwitterion <=> 3-mercaptopyruvate + glutamate(1-) | intracellular | 2.6.1.1 | Cyan7822_0269 | -
MNXR31849_i: 3-Mercaptolactate:NAD+ oxidoreductase | H(+) + NADH(2-) + 3-mercaptopyruvate <=> NAD(+) + 3-Mercaptolactate | intracellular | 1.1.1.27 | Cyan7822_4413 | -
MNXR30967_i: L-Cysteine:2-oxoglutarate aminotransferase | 2-oxoglutarate + L-cysteine zwitterion <=> 3-mercaptopyruvate + L-glutamate | intracellular | 2.6.1.1, 2.6.1.3 | Cyan7822_0269 | -
MNXR31786_i: L-cysteate:2-oxoglutarate aminotransferase | 2-oxoglutarate + L-cysteate(1-) <=> 3-sulfonatopyruvate(2-) + L-glutamate | intracellular | 2.6.1.1 | Cyan7822_0269 | -
MNXR54915_i: 3-sulfino-L-alanine:2-oxoglutarate aminotransferase | 2-oxoglutarate + 3-sulfino-L-alanine <=> 3-sulfinyl-pyruvate + L-glutamate | intracellular | 2.6.1.-, 2.6.1.1 | Cyan7822_0269 | -
MNXR3650_i: 5-Methylthio-5-deoxy-D-ribose-1-phosphate ketol-isomerase | S-methyl-5-thio-alpha-D-ribose 1-phosphate(2-) <=> S-methyl-5-thio-D-ribulose 1-phosphate(2-) | intracellular | 5.3.1.23 | Cyan7822_4142 or MetaCyc_GJAC_4186_MONOMER | -
MNXR3469_i: S-methyl-5-thio-D-ribulose-1-phosphate hydro-lyase | H2O + 5-(methylsulfanyl)-2,3-dioxopentyl phosphate(2-) <=> S-methyl-5-thio-D-ribulose 1-phosphate(2-) | intracellular | 4.2.1.109 | Cyan7822_3766 or MetaCyc_GJAC_3807_MONOMER | -
MNXR3639_i: S-methyl-5'-thioadenosine:phosphate S-methyl-5-thio-alpha-D-ribosyl-transferase | adenine + S-methyl-5-thio-alpha-D-ribose 1-phosphate(2-) <=> 5'-S-methyl-5'-thioadenosine + phosphate | intracellular | 2.4.2.28 | Cyan7822_4881 or MetaCyc_GJAC_4932_MONOMER | -
MNXR1358_i: L-cystathionine cysteine-lyase (deaminating; 2-oxobutanoate-forming) | H2O + L-cystathionine dizwitterion <=> NH4(+) + 2-oxobutanoate + L-cysteine zwitterion | intracellular | 4.4.1.1 | MetaCyc_GJAC_4221_MONOMER | -
MNXR57244_i: 2-hydroxy-5-(methylthio)-3-oxopent-1-enyl phosphate phosphohydrolase | H2O + 5-(methylsulfanyl)-2,3-dioxopentyl phosphate(2-) <=> H(+) + 1,2-dihydroxy-3-keto-5-methylthiopentene + phosphate | intracellular | 3.1.3.77, 3.1.3.87 | Cyan7822_3767 or MetaCyc_GJAC_3808_MONOMER | -
MNXR57228_i: 1,2-dihydroxy-5-(methylthio)pent-1-en-3-one:oxygen oxidoreductase (formate-forming) | H(+) + 4-methylthio-2-oxobutanoate + formate <=> dioxygen + 1,2-dihydroxy-3-keto-5-methylthiopentene | intracellular | 1.13.11.54 | Cyan7822_1594 or MetaCyc_GJAC_1620_MONOMER | -
MNXR60401_i: 1,2-dihydroxy-5-(methylthio)pent-1-en-3-one:oxygen oxidoreductase (formate- and CO-forming) | H(+) + dioxygen + 1,2-dihydroxy-3-keto-5-methylthiopentene <=> H(+) + 3-(methylthio)propionate + carbon monoxide(1+) + formate | intracellular | 1.13.11.53 | Cyan7822_1594 | -
MNXR8764_i: 2,3-diketo-5-methylthiopentyl-1-phosphate keto---enol-isomerase | 5-(methylsulfanyl)-2,3-dioxopentyl phosphate(2-) <=> 5-(methylsulfanyl)-2,3-dioxopentyl phosphate(2-) | intracellular | 3.1.3.77, 5.3.2.-, 5.3.2.5 | Cyan7822_0549 | -

Genes: Cyan7822_2287, MetaCyc_GJAC_2315_MONOMER, Cyan7822_1774, MetaCyc_GJAC_1800_MONOMER, Cyan7822_1985, MetaCyc_GJAC_2012_MONOMER, Cyan7822_3767, MetaCyc_GJAC_3808_MONOMER, Cyan7822_1594, MetaCyc_GJAC_1620_MONOMER, Cyan7822_0549, Cyan7822_3766, MetaCyc_GJAC_3807_MONOMER, Cyan7822_4142, MetaCyc_GJAC_4186_MONOMER, Cyan7822_4881, MetaCyc_GJAC_4932_MONOMER, Cyan7822_4834, MetaCyc_GJAC_4884_MONOMER, Cyan7822_0121, MetaCyc_GJAC_124_MONOMER, Cyan7822_0786, MetaCyc_GJAC_794_MONOMER, Cyan7822_1269, MetaCyc_GJAC_1288_MONOMER, Cyan7822_3312, MetaCyc_GJAC_3350_MONOMER, Cyan7822_2175, Cyan7822_2344, Cyan7822_3972, Cyan7822_5525, MetaCyc_GJAC_6812_MONOMER, MetaCyc_GJAC_2203_MONOMER, MetaCyc_GJAC_2372_MONOMER, MetaCyc_GJAC_2805_MONOMER, MetaCyc_GJAC_4013_MONOMER, MetaCyc_GJAC_5582_MONOMER, Cyan7822_4177, Cyan7822_5337, MetaCyc_GJAC_4221_MONOMER, Cyan7822_1693, Cyan7822_3670, Cyan7822_3995, Cyan7822_5066, Cyan7822_5211, MetaCyc_GJAC_1611_MONOMER, MetaCyc_GJAC_1719_MONOMER, MetaCyc_GJAC_3711_MONOMER, MetaCyc_GJAC_4036_MONOMER, MetaCyc_GJAC_5118_MONOMER, Cyan7822_0269, Cyan7822_2224, Cyan7822_3540, Cyan7822_4413, MetaCyc_GJAC_505_MONOMER